# Cardiolipin Biosynthesis CL(18:3(6Z,9Z,12Z)/20:0/20:1(11Z)/22:0) (SMP0082078, PW083094)

Organism: Arabidopsis thaliana
Category: Metabolite Pathway / Metabolic

## Reactions and transport
1. NADH + Dihydroxyacetone phosphate + Hydrogen Ion => NAD + Glycerol 3-phosphate; enzyme: Glycerol-3-phosphate dehydrogenase [NAD(+)], chloroplastic (DHAPRD)
2. gamma-Linolenoyl-CoA + Glycerol 3-phosphate => Coenzyme A + LPA(18:3(6Z,9Z,12Z)/0:0); enzyme: glycerol-3-phosphate acyltransferase 1 (GPAT1)
3. Eicosanoyl-CoA + LPA(18:3(6Z,9Z,12Z)/0:0) => Coenzyme A + PA(18:3(6Z,9Z,12Z)/20:0); enzyme: 1-acyl-sn-glycerol-3-phosphate acyltransferase 3 (LPAT3)
4. Transport: PA(18:3(6Z,9Z,12Z)/20:0) [Mitochondrial Outer Membrane] => PA(18:3(6Z,9Z,12Z)/20:0) [Mitochondrial Inner Membrane]
5. Cytidine triphosphate + PA(18:3(6Z,9Z,12Z)/20:0) => CDP-DG(18:3(6Z,9Z,12Z)/20:0) + Pyrophosphate; enzyme: Phosphatidate cytidylyltransferase 1 (CDS1); EC 2.7.7.41
6. CDP-DG(18:3(6Z,9Z,12Z)/20:0) + Glycerol 3-phosphate => Cytidine monophosphate + PGP(18:3(6Z,9Z,12Z)/20:0); enzyme: CDP-diacylglycerol--glycerol-3-phosphate 3-phosphatidyltransferase 1, chloroplastic (PGP1); EC 2.7.8.5
7. Water + PGP(18:3(6Z,9Z,12Z)/20:0) => Phosphate + PG(18:3(6Z,9Z,12Z)/20:0); enzyme: Putative dual specificity protein phosphatase DSP8 (AT2G35680)
8. CDP-DG(20:1(11Z)/22:0) + PG(18:3(6Z,9Z,12Z)/20:0) => Cytidine monophosphate + CL(18:3(6Z,9Z,12Z)/20:0/20:1(11Z)/22:0); enzyme: Cardiolipin synthase (CMP-forming), mitochondrial (CLS)

## Linked pathways
Glycolysis via Dihydroxyacetone phosphate

## Proteins
Cardiolipin synthase (CMP-forming), mitochondrial (CLS, Q93YW7); Phosphatidate cytidylyltransferase 1 (CDS1, O04928); 1-acyl-sn-glycerol-3-phosphate acyltransferase 3 (LPAT3, Q9SYC8); Putative dual specificity protein phosphatase DSP8 (AT2G35680, Q9ZQP1); glycerol-3-phosphate acyltransferase 1 (GPAT1, Q9SHJ5); CDP-diacylglycerol--glycerol-3-phosphate 3-phosphatidyltransferase 1, chloroplastic (PGP1, O80952); Glycerol-3-phosphate dehydrogenase [NAD(+)] 1, chloroplastic (DHAPRD, Q9SCX9)

## Metabolites
CDP-DG(18:3(6Z,9Z,12Z)/20:0); CDP-DG(20:1(11Z)/22:0); CL(18:3(6Z,9Z,12Z)/20:0/20:1(11Z)/22:0); Coenzyme A; Cytidine monophosphate; Cytidine triphosphate; Dihydroxyacetone phosphate; Eicosanoyl-CoA; Glycerol 3-phosphate; Hydrogen Ion; LPA(18:3(6Z,9Z,12Z)/0:0); NAD; NADH; PA(18:3(6Z,9Z,12Z)/20:0); PG(18:3(6Z,9Z,12Z)/20:0); PGP(18:3(6Z,9Z,12Z)/20:0); Phosphate; Pyrophosphate; Water; gamma-Linolenoyl-CoA

## Summary
Cardiolipin (CL) is an important component of the inner mitochondrial membrane, and it is essential for the optimal function of numerous enzymes that are involved in mitochondrial energy metabolism (Wikipedia). Cardiolipin biosynthesis occurs mainly in the mitochondria. All membrane-localized enzymes are coloured dark green in the image. First, dihydroxyacetone phosphate (or glycerone phosphate) from glycolysis is used by the chloroplastic enzyme glycerol-3-phosphate dehydrogenase [NAD(+)] to synthesize sn-glycerol 3-phosphate. Second, the mitochondrial enzyme glycerol-3-phosphate acyltransferase esterifies an acyl-group to the sn-1 position of sn-glycerol 3-phosphate to form 1-acyl-sn-glycerol 3-phosphate (lysophosphatidic acid or LPA). Third, the enzyme 1-acyl-sn-glycerol-3-phosphate acyltransferase converts LPA into phosphatidic acid (PA or 1,2-diacyl-sn-glycerol 3-phosphate) by esterifying an acyl-group to the sn-2 position of the glycerol backbone. PA is then transferred to the inner mitochondrial membrane to continue cardiolipin synthesis. Fourth, magnesium-dependent phosphatidate cytidylyltransferase catalyzes the conversion of PA into CDP-diacylglycerol. Fifth, CDP-diacylglycerol--glycerol-3-phosphate 3-phosphatidyltransferase synthesizes phosphatidylglycerophosphate (PGP). Sixth, phosphatidylglycerophosphatase and protein-tyrosine phosphatase dephosphorylates PGP to form phosphatidylglycerol (PG). Last, cardiolipin synthase catalyzes the synthesis of cardiolipin by transferring a phosphatidyl group from a second CDP-diacylglycerol to PG. It requires a divalent metal cation cofactor.

## References
PMID 22409430, PMID 22303259, PMID 9628582, PMID 27862469, PMID 14593172, PMID 12897259, PMID 11130712, PMID 14993207, PMID 9085581, PMID 12068104, PMID 10617197